A KEGG organism pathway
Organism: Pandoraea pnomenusa DSM 16536 (Prokaryotes > Bacteria > Betaproteobacteria > Pandoraea)
Genes are placed on KEGG's reference pathway by orthology. The organism may not use every step.

Reactions
D-Glucose 1-phosphate => dTDP-glucose. dTTP + D-Glucose 1-phosphate <=> Diphosphate + dTDP-glucose (R02328, EC 2.7.7.24). Catalysed by glucose-1-phosphate thymidylyltransferase: LV28_08490.
dTDP-glucose => dTDP-4-oxo-6-deoxy-D-glucose. dTDP-glucose <=> dTDP-4-oxo-6-deoxy-D-glucose + H2O (R06513, EC 4.2.1.46). Catalysed by dTDP-glucose 4,6-dehydratase: LV28_08495.

This pathway is Acarbose and validamycin biosynthesis - Pandoraea pnomenusa DSM 16536.
KEGG pathway ppnm00525
Class: Metabolism > Biosynthesis of other secondary metabolites
